Reactions with no subsystem in Thioalkalivibrio nitratireducens DSM 14787 (part 2 of 2)
Subsystem of KBase model GCF_000321415.2, a genome-scale metabolic model of Thioalkalivibrio nitratireducens DSM 14787. It holds 217 reactions and 196 genes.

106. 4-methyl-3-hydroxy-hexanoyl-ACP hydro-lyase, EC 4.2.1.0
   4-methyl-3-hydroxy-hexanoyl-ACP -> H2O + 4-methyl-trans-hex-2-enoyl-ACP  (cytosol)

107. 4-methyl-trans-hex-2-enoyl-ACP:NAD+ oxidoreductase (A-specific), EC 1.3.1.0
   NADH + H+ + 4-methyl-trans-hex-2-enoyl-ACP -> NAD + 4-methyl-hexanoyl-ACP  (cytosol)
   Genes: TVNIR_RS12910

108. 4-methyl-hexanoyl-ACP:malonyl-[acyl-carrier-protein] C-acyltransferase (decarboxylating), EC 2.3.1.0
   Malonyl-acyl-carrierprotein- + 4-methyl-hexanoyl-ACP -> CO2 + ACP + 6-methyl-3-oxo-octanoyl-ACP  (cytosol)
   Genes: TVNIR_RS06430 and TVNIR_RS07445

109. 6-methyl-3-oxo-octanoyl-ACP:NADP+ oxidoreductase, EC 1.1.1.0
   NADPH + H+ + 6-methyl-3-oxo-octanoyl-ACP <-> NADP + 6-methyl-3-hydroxy-octanoyl-ACP  (cytosol)
   Genes: TVNIR_RS10850 and TVNIR_RS07435

110. 6-methyl-3-hydroxy-octanoyl-ACP hydro-lyase, EC 4.2.1.0
   6-methyl-3-hydroxy-octanoyl-ACP -> H2O + 6-methyl-trans-oct-2-enoyl-ACP  (cytosol)

111. 6-methyl-trans-oct-2-enoyl-ACP:NAD+ oxidoreductase (A-specific), EC 1.3.1.0
   NADH + H+ + 6-methyl-trans-oct-2-enoyl-ACP -> NAD + 6-methyl-octanoyl-ACP  (cytosol)
   Genes: TVNIR_RS12910

112. 6-methyl-octanoyl-ACP:malonyl-[acyl-carrier-protein] C-acyltransferase (decarboxylating), EC 2.3.1.0
   Malonyl-acyl-carrierprotein- + 6-methyl-octanoyl-ACP -> CO2 + ACP + 8-methyl-3-oxo-decanoyl-ACP  (cytosol)
   Genes: TVNIR_RS07445 and TVNIR_RS06430

113. 8-methyl-3-oxo-decanoyl-ACP:NADP+ oxidoreductase, EC 1.1.1.0
   NADPH + H+ + 8-methyl-3-oxo-decanoyl-ACP <-> NADP + 8-methyl-3-hydroxy-decanoyl-ACP  (cytosol)
   Genes: TVNIR_RS10850 and TVNIR_RS07435

114. 8-methyl-3-hydroxy-decanoyl-ACP hydro-lyase, EC 4.2.1.0
   8-methyl-3-hydroxy-decanoyl-ACP -> H2O + 8-methyl-trans-dec-2-enoyl-ACP  (cytosol)

115. 8-methyl-trans-dec-2-enoyl-ACP:NAD+ oxidoreductase (A-specific), EC 1.3.1.0
   NADH + H+ + 8-methyl-trans-dec-2-enoyl-ACP -> NAD + 8-methyl-decanoyl-ACP  (cytosol)
   Genes: TVNIR_RS12910

116. 8-methyl-decanoyl-ACP:malonyl-[acyl-carrier-protein] C-acyltransferase (decarboxylating), EC 2.3.1.0
   Malonyl-acyl-carrierprotein- + 8-methyl-decanoyl-ACP -> CO2 + ACP + 10-methyl-3-oxo-dodecanoyl-ACP  (cytosol)
   Genes: TVNIR_RS07445 and TVNIR_RS06430

117. 10-methyl-3-oxo-dodecanoyl-ACP:NADP+ oxidoreductase, EC 1.1.1.0
   NADPH + H+ + 10-methyl-3-oxo-dodecanoyl-ACP <-> NADP + 10-methyl-3-hydroxy-dodecanoyl-ACP  (cytosol)
   Genes: TVNIR_RS10850 and TVNIR_RS07435

118. 10-methyl-3-hydroxy-dodecanoyl-ACP hydro-lyase, EC 4.2.1.0
   10-methyl-3-hydroxy-dodecanoyl-ACP -> H2O + 10-methyl-trans-dodec-2-enoyl-ACP  (cytosol)

119. 10-methyl-trans-dodec-2-enoyl-ACP:NAD+ oxidoreductase (A-specific), EC 1.3.1.0
   NADH + H+ + 10-methyl-trans-dodec-2-enoyl-ACP -> NAD + 10-methyl-dodecanoyl-ACP  (cytosol)
   Genes: TVNIR_RS12910

120. 10-methyl-dodecanoyl-ACP:malonyl-[acyl-carrier-protein] C-acyltransferase (decarboxylating), EC 2.3.1.0
   Malonyl-acyl-carrierprotein- + 10-methyl-dodecanoyl-ACP -> CO2 + ACP + 12-methyl-3-oxo-tetra-decanoyl-ACP  (cytosol)
   Genes: TVNIR_RS06430 and TVNIR_RS07445

121. 12-methyl-3-oxo-tetra-decanoyl-ACP:NADP+ oxidoreductase, EC 1.1.1.0
   NADPH + H+ + 12-methyl-3-oxo-tetra-decanoyl-ACP <-> NADP + 12-methyl-3-hydroxy-tetra-decanoyl-ACP  (cytosol)
   Genes: TVNIR_RS10850 and TVNIR_RS07435

122. 12-methyl-3-hydroxy-tetra-decanoyl-ACP hydro-lyase, EC 4.2.1.0
   12-methyl-3-hydroxy-tetra-decanoyl-ACP -> H2O + 12-methyl-trans-tetra-dec-2-enoyl-ACP  (cytosol)

123. 12-methyl-trans-tetra-dec-2-enoyl-ACP:NAD+ oxidoreductase (A-specific), EC 1.3.1.0
   NADH + H+ + 12-methyl-trans-tetra-dec-2-enoyl-ACP -> NAD + 12-methyl-tetra-decanoyl-ACP  (cytosol)
   Genes: TVNIR_RS12910

124. 12-methyl-tetra-decanoyl-ACP:malonyl-[acyl-carrier-protein] C-acyltransferase (decarboxylating), EC 2.3.1.0
   Malonyl-acyl-carrierprotein- + 12-methyl-tetra-decanoyl-ACP -> CO2 + ACP + 14-methyl-3-oxo-hexa-decanoyl-ACP  (cytosol)
   Genes: TVNIR_RS06430 and TVNIR_RS07445

125. 14-methyl-3-oxo-hexa-decanoyl-ACP:NADP+ oxidoreductase, EC 1.1.1.0
   NADPH + H+ + 14-methyl-3-oxo-hexa-decanoyl-ACP <-> NADP + 14-methyl-3-hydroxy-hexa-decanoyl-ACP  (cytosol)
   Genes: TVNIR_RS10850 and TVNIR_RS07435

126. 14-methyl-3-hydroxy-hexa-decanoyl-ACP hydro-lyase, EC 4.2.1.0
   14-methyl-3-hydroxy-hexa-decanoyl-ACP -> H2O + 14-methyl-trans-hexa-dec-2-enoyl-ACP  (cytosol)

127. 14-methyl-trans-hexa-dec-2-enoyl-ACP:NAD+ oxidoreductase (A-specific), EC 1.3.1.0
   NADH + H+ + 14-methyl-trans-hexa-dec-2-enoyl-ACP -> NAD + 14-methyl-hexa-decanoyl-ACP  (cytosol)
   Genes: TVNIR_RS12910

128. anteisoheptadecanoyl-lipoteichoic acid synthesis (n=24), linked, N-acetylglucosamine substituted, EC 2.7.8.-
   24 UDP-N-acetylglucosamine + Anteisoheptadecanoyllipoteichoic acid (n=24), linked, unsubstituted <-> 24 UDP + Anteisoheptadecanoyllipoteichoic acid (n=24), linked, N-acetyl-D-glucosamine  (cytosol)
   Genes: TVNIR_RS08935 and TVNIR_RS06465

129. citrate hydroxymutase, EC 4.2.1.3
   Citrate <-> Isocitrate  (cytosol)
   Genes: TVNIR_RS07390 and TVNIR_RS01495

130. DNA replication
   -> DNA replication  (cytosol)
   Genes: TVNIR_RS06660 and TVNIR_RS06705 and TVNIR_RS13860 and TVNIR_RS11985 and TVNIR_RS18070 and TVNIR_RS16555 and TVNIR_RS15115 and TVNIR_RS16060 and TVNIR_RS06710 and TVNIR_RS03755 and TVNIR_RS08525 and TVNIR_RS18085 and TVNIR_RS06670 and TVNIR_RS16850 and TVNIR_RS17945 and TVNIR_RS11880 and TVNIR_RS13175 and TVNIR_RS08895 and TVNIR_RS18065 and TVNIR_RS07470 and TVNIR_RS01915

131. rxn12008, EC 2.5.1.-
   Isopentenyldiphosphate + all-trans-Heptaprenyl diphosphate -> PPi + H+ + Farnesylfarnesylgeraniol  (cytosol)
   Genes: TVNIR_RS00750

132. aminopeptidase, EC 3.4.13.18
   H2O + gly-asp-L <-> Glycine + L-Aspartate  (cytosol)
   Genes: TVNIR_RS09285 or TVNIR_RS15150 or TVNIR_RS16375 or TVNIR_RS09785 or TVNIR_RS07215 or TVNIR_RS09785

133. Gly-Phe aminopeptidase, EC 3.4.11.2
   H2O + Gly-Phe <-> Glycine + L-Phenylalanine  (cytosol)
   Genes: TVNIR_RS09285 or TVNIR_RS15150 or TVNIR_RS16375 or TVNIR_RS09785 or TVNIR_RS07215 or TVNIR_RS09785

134. aminopeptidase, EC 3.4.13.18
   H2O + L-alanylglycine <-> Glycine + L-Alanine  (cytosol)
   Genes: TVNIR_RS09285 or TVNIR_RS15150 or TVNIR_RS16375 or TVNIR_RS09785 or TVNIR_RS07215 or TVNIR_RS09785

135. Gly-Try aminopeptidase, EC 3.4.11.2
   H2O + Gly-Tyr <-> Glycine + L-Tyrosine  (cytosol)
   Genes: TVNIR_RS09285 or TVNIR_RS15150 or TVNIR_RS16375 or TVNIR_RS09785 or TVNIR_RS07215 or TVNIR_RS09785

136. aminopeptidase, EC 3.4.13.18
   H2O + Gly-Gln <-> Glycine + L-Glutamine  (cytosol)
   Genes: TVNIR_RS09285 or TVNIR_RS15150 or TVNIR_RS16375 or TVNIR_RS09785 or TVNIR_RS07215 or TVNIR_RS09785

137. Gly-Cys aminopeptidase, EC 3.4.11.2
   H2O + Gly-Cys <-> Glycine + L-Cysteine  (cytosol)
   Genes: TVNIR_RS09285 or TVNIR_RS15150 or TVNIR_RS16375 or TVNIR_RS09785 or TVNIR_RS07215 or TVNIR_RS09785

138. methionyl aminopeptidase
   H2O + gly-glu-L <-> L-Glutamate + Glycine  (cytosol)
   Genes: TVNIR_RS09285 or TVNIR_RS15150 or TVNIR_RS16375 or TVNIR_RS09785 or TVNIR_RS07215 or TVNIR_RS09785

139. 10-Formyltetrahydrofolate:L-glutamate ligase (ADP-forming), EC 6.3.2.12, 6.3.2.17
   ATP + L-Glutamate + 10-Formyltetrahydrofolate -> ADP + Phosphate + H+ + 10-Formyl-THF-L-glutamate  (cytosol)
   Genes: TVNIR_RS05695

140. methionyl aminopeptidase
   H2O + ala-L-glu-L <-> L-Glutamate + L-Alanine  (cytosol)
   Genes: TVNIR_RS09285 or TVNIR_RS15150 or TVNIR_RS16375 or TVNIR_RS09785 or TVNIR_RS07215 or TVNIR_RS09785

141. 4-Hydroxy-L-glutamate:2-oxoglutarate aminotransferase, EC 2.6.1.23
   2-Oxoglutarate + 4-Hydroxy-L-glutamate <-> L-Glutamate + 4-Hydroxy-2-oxoglutarate  (cytosol)
   Genes: TVNIR_RS08360 and TVNIR_RS07575 and TVNIR_RS13930

142. gamma-glutamyltranspeptidase family protein, EC 2.3.2.2
   L-Glutamate + H+ + L-3-Cyanoalanine -> H2O + CO2 + gamma-Glutamyl-3-aminopropiononitrile  (cytosol)
   Genes: TVNIR_RS17905 and TVNIR_RS06125

143. methionyl aminopeptidase
   H2O + ala-L-Thr-L <-> L-Alanine + L-Threonine  (cytosol)
   Genes: TVNIR_RS09285 or TVNIR_RS15150 or TVNIR_RS16375 or TVNIR_RS09785 or TVNIR_RS07215 or TVNIR_RS09785

144. aminopeptidase, EC 3.4.13.18
   H2O + Ala-Gln <-> L-Alanine + L-Glutamine  (cytosol)
   Genes: TVNIR_RS09285 or TVNIR_RS15150 or TVNIR_RS16375 or TVNIR_RS09785 or TVNIR_RS07215 or TVNIR_RS09785

145. aminopeptidase, EC 3.4.13.18
   H2O + ala-L-asp-L <-> L-Alanine + L-Aspartate  (cytosol)
   Genes: TVNIR_RS09285 or TVNIR_RS15150 or TVNIR_RS16375 or TVNIR_RS09785 or TVNIR_RS07215 or TVNIR_RS09785

146. aminopeptidase, EC 3.4.13.18
   H2O + Ala-His <-> L-Alanine + L-Histidine  (cytosol)
   Genes: TVNIR_RS09285 or TVNIR_RS15150 or TVNIR_RS16375 or TVNIR_RS09785 or TVNIR_RS07215 or TVNIR_RS09785

147. methionyl aminopeptidase
   H2O + H+ + met-L-ala-L <-> L-Alanine + L-Methionine  (cytosol)
   Genes: TVNIR_RS09285 or TVNIR_RS15150 or TVNIR_RS16375 or TVNIR_RS09785 or TVNIR_RS07215 or TVNIR_RS09785

148. aminopeptidase, EC 3.4.13.18
   H2O + Gly-Met <-> Glycine + L-Methionine  (cytosol)
   Genes: TVNIR_RS09285 or TVNIR_RS15150 or TVNIR_RS16375 or TVNIR_RS09785 or TVNIR_RS07215 or TVNIR_RS09785

149. Gly-Leu aminopeptidase, EC 3.4.11.2
   H2O + Gly-Leu <-> Glycine + L-Leucine  (cytosol)
   Genes: TVNIR_RS09285 or TVNIR_RS15150 or TVNIR_RS16375 or TVNIR_RS09785 or TVNIR_RS07215 or TVNIR_RS09785

150. methionyl aminopeptidase
   H2O + gly-asn-L <-> Glycine + L-Asparagine  (cytosol)
   Genes: TVNIR_RS09285 or TVNIR_RS15150 or TVNIR_RS16375 or TVNIR_RS09785 or TVNIR_RS07215 or TVNIR_RS09785

151. Methyltransferase, EC 2.1.1.-
   S-Adenosyl-homocysteine + H+ + 5-Methyltetrahydropteroyltri-L-glutamate <-> S-Adenosyl-L-methionine + Tetrahydropteroyltri-L-glutamate  (cytosol)
   Genes: TVNIR_RS14175

152. NAD kinase (dTTP), EC 2.7.1.23
   NAD + TTP <-> NADP + H+ + dTDP  (cytosol)
   Genes: TVNIR_RS14895

153. palmitoyl-lipoteichoic acid synthesis (n=24), linked, N-acetylglucosamine substituted, EC 2.7.8.-
   24 UDP-N-acetylglucosamine + Palmitoyllipoteichoic acid (n=24), linked, unsubstituted <-> 24 UDP + Palmitoyllipoteichoic acid (n=24), linked, N-acetyl-D-glucosamine  (cytosol)
   Genes: TVNIR_RS08935 and TVNIR_RS06465

154. methionyl aminopeptidase
   H2O + gly-pro-L -> Glycine + L-Proline  (cytosol)
   Genes: TVNIR_RS09285 or TVNIR_RS15150 or TVNIR_RS16375 or TVNIR_RS09785 or TVNIR_RS07215 or TVNIR_RS09785

155. FACOAL150(anteiso), EC 6.2.1.3
   ATP + CoA + fa4 -> PPi + AMP + fa4coa  (cytosol)
   Genes: TVNIR_RS04105 and TVNIR_RS05995 and TVNIR_RS05085 and TVNIR_RS04815

156. pyruvate ferredoxin oxidoreductase, EC 1.2.7.1
   CO2 + Acetyl-CoA + H+ + Reducedferredoxin <-> CoA + Pyruvate + Oxidizedferredoxin  (cytosol)
   Genes: TVNIR_RS09475 or TVNIR_RS09485 or TVNIR_RS09480 or TVNIR_RS09490

157. 2-Acetolactate pyruvate-lyase (carboxylating), EC 2.2.1.6
   TPP + ALCTT <-> Pyruvate + 2-Hydroxyethyl-ThPP  (cytosol)
   Genes: TVNIR_RS15255 and TVNIR_RS15260

158. (S)-2-Aceto-2-hydroxybutanoate pyruvate-lyase (carboxylating), EC 2.2.1.6
   2-Oxobutyrate + 2-Hydroxyethyl-ThPP <-> TPP + 2-Aceto-2-hydroxybutanoate  (cytosol)
   Genes: TVNIR_RS15255 and TVNIR_RS15260

159. anteisopentadecanoyl-lipoteichoic acid synthesis (n=24), linked, N-acetylglucosamine substituted, EC 2.7.8.-
   24 UDP-N-acetylglucosamine + Anteisopentadecanoyllipoteichoic acid (n=24), linked, unsubstituted <-> 24 UDP + Anteisopentadecanoyllipoteichoic acid (n=24), linked, N-acetyl-D-glucosamine  (cytosol)
   Genes: TVNIR_RS08935 and TVNIR_RS06465

160. NCAIR synthetase and NCAIR mutase
   ATP + H2CO3 + AIR -> ADP + Phosphate + H+ + 5'-Phosphoribosyl-4-carboxy-5-aminoimidazole  (cytosol)
   Genes: TVNIR_RS01615 and TVNIR_RS01610

161. 14-methyl-trans-pentadec-2-enoyl-ACP:NAD+ oxidoreductase (A-specific), EC 1.3.1.0
   NADH + H+ + 14-methyl-trans-pentadec-2-enoyl-ACP -> NAD + 14-methyl-pentadecanoyl-ACP  (cytosol)
   Genes: TVNIR_RS12910

162. 4-amino-5-hydroxymethyl-2-methylpyrimidine synthetase
   H2O + AIR <-> 0.5 O2 + Phosphate + H+ + Glycolaldehyde + Toxopyrimidine  (cytosol)
   Genes: TVNIR_RS17845

163. Acetyl-CoA:carbon-dioxide ligase (ADP-forming), EC 6.4.1.2
   Acetyl-CoA + Carboxybiotin-carboxyl-carrier protein -> Malonyl-CoA + Holo-[carboxylase]  (cytosol)
   Genes: TVNIR_RS05690 and TVNIR_RS08890

164. 10-methyl-trans-undec-2-enoyl-ACP:NAD+ oxidoreductase (A-specific), EC 1.3.1.0
   NADH + H+ + 10-methyl-trans-undec-2-enoyl-ACP -> NAD + 10-methyl-undecanoyl-ACP  (cytosol)
   Genes: TVNIR_RS12910

165. 10-methyl-undecanoyl-ACP:malonyl-[acyl-carrier-protein] C-acyltransferase (decarboxylating), EC 2.3.1.0
   Malonyl-acyl-carrierprotein- + 10-methyl-undecanoyl-ACP -> CO2 + ACP + 12-methyl-3-oxo-tridecanoyl-ACP  (cytosol)
   Genes: TVNIR_RS06430 and TVNIR_RS07445

166. 12-methyl-3-oxo-tridecanoyl-ACP:NADP+ oxidoreductase, EC 1.1.1.0
   NADPH + H+ + 12-methyl-3-oxo-tridecanoyl-ACP <-> NADP + 12-methyl-3-hydroxy-tridecanoyl-ACP  (cytosol)
   Genes: TVNIR_RS10850 and TVNIR_RS07435

167. 6-methyl-trans-hept-2-enoyl-ACP:NAD+ oxidoreductase (A-specific), EC 1.3.1.0
   NADH + H+ + 6-methyl-trans-hept-2-enoyl-ACP -> NAD + 6-methyl-heptanoyl-ACP  (cytosol)
   Genes: TVNIR_RS12910

168. 6-methyl-heptanoyl-ACP:malonyl-[acyl-carrier-protein] C-acyltransferase (decarboxylating), EC 2.3.1.0
   Malonyl-acyl-carrierprotein- + 6-methyl-heptanoyl-ACP -> CO2 + ACP + 8-methyl-3-oxo-nonanoyl-ACP  (cytosol)
   Genes: TVNIR_RS07445 and TVNIR_RS06430

169. 8-methyl-3-oxo-nonanoyl-ACP:NADP+ oxidoreductase, EC 1.1.1.0
   NADPH + H+ + 8-methyl-3-oxo-nonanoyl-ACP <-> NADP + 8-methyl-3-hydroxy-nonanoyl-ACP  (cytosol)
   Genes: TVNIR_RS10850 and TVNIR_RS07435

170. guanylate kinase (GMP:dATP)
   H+ + dATP + GMP <-> GDP + dADP  (cytosol)
   Genes: TVNIR_RS17535

171. RNA transcription
   -> RNA transcription  (cytosol)
   Genes: TVNIR_RS12165 and TVNIR_RS14675 and TVNIR_RS18060 and TVNIR_RS16560 and TVNIR_RS12160 and TVNIR_RS03850 and TVNIR_RS12010 and TVNIR_RS17195 and TVNIR_RS16185

172. Ferrocytochrome-c:oxygen oxidoreductase, EC 1.7.2.1, 1.9.3.1
   O2 + 4 H+ + 4 Cytochrome c2+ <-> 2 H2O + 4 Cytochrome c3+  (cytosol)
   Genes: TVNIR_RS14290 or (TVNIR_RS00930 and TVNIR_RS10230) or TVNIR_RS14285 or TVNIR_RS10225 or (TVNIR_RS00920 and TVNIR_RS10220) or (TVNIR_RS00915 and TVNIR_RS10215) or TVNIR_RS14275

173. aldehyde dehydrogenase (aminoacetaldehyde, NAD)
   H2O + NAD + Aminoacetaldehyde -> NADH + Glycine + 2 H+  (cytosol)
   Genes: TVNIR_RS04670

174. aminopeptidase, EC 3.4.13.18
   H2O + Ala-Leu -> L-Alanine + L-Leucine  (cytosol)
   Genes: TVNIR_RS09285 or TVNIR_RS15150 or TVNIR_RS16375 or TVNIR_RS09785 or TVNIR_RS07215 or TVNIR_RS09785

175. FACOAL170(anteiso), EC 6.2.1.3
   ATP + CoA + fa12 -> PPi + AMP + fa12coa  (cytosol)
   Genes: TVNIR_RS04105 and TVNIR_RS05995 and TVNIR_RS05085 and TVNIR_RS04815

176. 2-octaprenyl-6-methoxyphenol hydroxylase
   O2 + 2-Octaprenyl-6-methoxyphenol -> H2O + 2-Octaprenyl-6-methoxy-1,4-benzoquinone  (cytosol)
   Genes: TVNIR_RS04930

177. Protein biosynthesis
   -> Protein biosynthesis  (cytosol)
   Genes: TVNIR_RS17265 and TVNIR_RS10425 and TVNIR_RS12125 and TVNIR_RS04080 and TVNIR_RS06745 and TVNIR_RS12055 and TVNIR_RS09980 and TVNIR_RS12085 and TVNIR_RS00495 and TVNIR_RS17270 and TVNIR_RS12075 and TVNIR_RS00490 and TVNIR_RS10435 and TVNIR_RS00775 and TVNIR_RS16855 and TVNIR_RS12115 and TVNIR_RS12015 and TVNIR_RS00795 and TVNIR_RS12715 and TVNIR_RS12090 and TVNIR_RS01940 and TVNIR_RS12025 and TVNIR_RS16180 and TVNIR_RS12045 and TVNIR_RS12110 and TVNIR_RS15165 and TVNIR_RS15405 and TVNIR_RS00760 and TVNIR_RS12070 and TVNIR_RS04120 and TVNIR_RS16195 and TVNIR_RS15980 and TVNIR_RS12020 and TVNIR_RS12050 and TVNIR_RS12095 and TVNIR_RS12710 and TVNIR_RS15410 and TVNIR_RS12065 and TVNIR_RS14655 and TVNIR_RS12035 and TVNIR_RS12120 and TVNIR_RS01075 and TVNIR_RS12170 and TVNIR_RS10420 and TVNIR_RS12040 and TVNIR_RS10410 and TVNIR_RS11890 and TVNIR_RS16310 and TVNIR_RS06335 and TVNIR_RS15395 and TVNIR_RS12180 and TVNIR_RS15085 and TVNIR_RS12100 and TVNIR_RS06700 and TVNIR_RS15080 and TVNIR_RS12175 and TVNIR_RS12150 and TVNIR_RS12005 and TVNIR_RS12130 and TVNIR_RS06420 and TVNIR_RS12060 and TVNIR_RS12705 and TVNIR_RS10415 and TVNIR_RS11190 and TVNIR_RS09280 and TVNIR_RS00755 and TVNIR_RS12080 and TVNIR_RS12155 and TVNIR_RS12105 and TVNIR_RS12135 and TVNIR_RS16470 and TVNIR_RS06835

178. Adenosine 3',5'-bisphosphate 3'-phosphohydrolase, EC 3.1.3.7
   H2O + Adenosine 3-5-bisphosphate -> Phosphate + AMP  (cytosol)
   Genes: TVNIR_RS01345

179. ATP:D-fructose 6-phosphotransferase, EC 2.7.1.1, 2.7.1.4
   ATP + D-Fructose <-> ADP + H+ + D-fructose-6-phosphate  (cytosol)
   Genes: TVNIR_RS16400 and TVNIR_RS17780

180. D-glucose-6-phosphate aldose-ketose-isomerase, EC 5.3.1.9
   D-glucose-6-phosphate <-> D-fructose-6-phosphate  (cytosol)
   Genes: TVNIR_RS13290

181. 2-Acetolactate methylmutase, EC 5.4.99.3
   ALCTT <-> 2-Oxo-3-hydroxyisovalerate  (cytosol)
   Genes: TVNIR_RS15250

182. 3-Oxooctodecanoyl-ACP:malonyl-[acyl-carrier-protein] C-acyltransferase (decarboxylating), EC 2.3.1.0
   hexadecanoyl-acp + Malonyl-acyl-carrierprotein- -> CO2 + ACP + 3-Oxooctodecanoyl-ACP  (cytosol)
   Genes: TVNIR_RS06430 and TVNIR_RS07445

183. 3-Hydroxyoctodecanoyl-ACP:NADP+ oxidoreductase, EC 1.1.1.0
   NADPH + H+ + 3-Oxooctodecanoyl-ACP <-> NADP + 3-Hydroxyoctodecanoyl-ACP  (cytosol)
   Genes: TVNIR_RS10850 and TVNIR_RS07435

184. isopentadecanoyl-lipoteichoic acid synthesis (n=24), linked, N-acetylglucosamine substituted, EC 2.7.8.-
   24 UDP-N-acetylglucosamine + Isopentadecanoyllipoteichoic acid (n=24), linked, unsubstituted <-> 24 UDP + Isopentadecanoyllipoteichoic acid (n=24), linked, N-acetyl-D-glucosamine  (cytosol)
   Genes: TVNIR_RS08935 and TVNIR_RS06465

185. rxn04132
   H2O + 5-Hydroxyisourate -> CO2 + H+ + (R)-Allantoin  (cytosol)

186. isoheptadecanoyl-lipoteichoic acid synthesis (n=24), linked, N-acetylglucosamine substituted, EC 2.7.8.-
   24 UDP-N-acetylglucosamine + Isoheptadecanoyllipoteichoic acid (n=24), linked, unsubstituted <-> 24 UDP + Isoheptadecanoyllipoteichoic acid (n=24), linked, N-acetyl-D-glucosamine  (cytosol)
   Genes: TVNIR_RS08935 and TVNIR_RS06465

187. FACOAL140(ISO), EC 6.2.1.3
   ATP + CoA + fa1 -> PPi + AMP + fa1coa  (cytosol)
   Genes: TVNIR_RS04105 and TVNIR_RS05995 and TVNIR_RS05085 and TVNIR_RS04815

188. 4-methyl-trans-pent-2-enoyl-ACP:NAD+ oxidoreductase (A-specific), EC 1.3.1.0
   NADH + H+ + 4-methyl-trans-pent-2-enoyl-ACP -> NAD + 4-methyl-pentanoyl-ACP  (cytosol)
   Genes: TVNIR_RS12910

189. 4-methyl-pentanoyl-ACP:malonyl-[acyl-carrier-protein] C-acyltransferase (decarboxylating), EC 2.3.1.0
   Malonyl-acyl-carrierprotein- + 4-methyl-pentanoyl-ACP -> CO2 + ACP + 6-methyl-3-oxo-heptanoyl-ACP  (cytosol)
   Genes: TVNIR_RS07445 and TVNIR_RS06430

190. 6-methyl-3-oxo-heptanoyl-ACP:NADP+ oxidoreductase, EC 1.1.1.0
   NADPH + H+ + 6-methyl-3-oxo-heptanoyl-ACP <-> NADP + 6-methyl-3-hydroxy-heptanoyl-ACP  (cytosol)
   Genes: TVNIR_RS10850 and TVNIR_RS07435

191. 12-methyl-trans-tridec-2-enoyl-ACP:NAD+ oxidoreductase (A-specific), EC 1.3.1.0
   NADH + H+ + 12-methyl-trans-tridec-2-enoyl-ACP -> NAD + 12-methyl-tridecanoyl-ACP  (cytosol)
   Genes: TVNIR_RS12910

192. 12-methyl-tridecanoyl-ACP:malonyl-[acyl-carrier-protein] C-acyltransferase (decarboxylating), EC 2.3.1.0
   Malonyl-acyl-carrierprotein- + 12-methyl-tridecanoyl-ACP -> CO2 + ACP + 14-methyl-3-oxo-pentadecanoyl-ACP  (cytosol)
   Genes: TVNIR_RS07445 and TVNIR_RS06430

193. 14-methyl-3-oxo-pentadecanoyl-ACP:NADP+ oxidoreductase, EC 1.1.1.0
   NADPH + H+ + 14-methyl-3-oxo-pentadecanoyl-ACP <-> NADP + 14-methyl-3-hydroxy-pentadecanoyl-ACP  (cytosol)
   Genes: TVNIR_RS10850 and TVNIR_RS07435

194. Glycerone phosphate phosphohydrolase (alkaline optimum), EC 3.1.3.1, 3.1.3.2
   H2O + Glycerone-phosphate -> Phosphate + Glycerone  (cytosol)
   Genes: TVNIR_RS16420

195. glycerol-3-phosphate: acyl-coa acyltransferase (16:0), EC 2.3.1.15
   H+ + Glycerol-3-phosphate + Palmitoyl-CoA -> CoA + 1-hexadecanoyl-sn-glycerol 3-phosphate  (cytosol)
   Genes: TVNIR_RS00900 and TVNIR_RS06425

196. palmitoyl-1-acylglycerol-3-phosphate O-acyltransferase, EC 2.3.1.51
   Palmitoyl-CoA + 1-hexadecanoyl-sn-glycerol 3-phosphate -> CoA + 1,2-dihexadecanoyl-sn-glycerol 3-phosphate  (cytosol)
   Genes: TVNIR_RS17275 and TVNIR_RS05015

197. 4a-hydroxytetrahydrobiopterin hydro-lyase, EC 4.2.1.96
   4a-Hydroxytetrahydrobiopterin <-> H2O + Dihydrobiopterin  (cytosol)
   Genes: TVNIR_RS03785

198. FACOAL170(ISO), EC 6.2.1.3
   ATP + CoA + fa11 -> PPi + AMP + fa11coa  (cytosol)
   Genes: TVNIR_RS04105 and TVNIR_RS05995 and TVNIR_RS05085 and TVNIR_RS04815

199. stearoyl-lipoteichoic acid synthesis (n=24), linked, N-acetylglucosamine substituted, EC 2.7.8.-
   24 UDP-N-acetylglucosamine + Stearoyllipoteichoic acid (n=24), linked, unsubstituted <-> 24 UDP + Stearoyllipoteichoic acid (n=24), linked, N-acetyl-D-glucosamine  (cytosol)
   Genes: TVNIR_RS08935 and TVNIR_RS06465

200. FACOAL150(ISO), EC 6.2.1.3
   ATP + CoA + fa3 -> PPi + AMP + fa3coa  (cytosol)
   Genes: TVNIR_RS04105 and TVNIR_RS05995 and TVNIR_RS05085 and TVNIR_RS04815

201. Dihydrolipoamide:NAD+ oxidoreductase, EC 1.8.1.4
   NAD + Dihydrolipoamide <-> NADH + H+ + Lipoamide  (cytosol)
   Genes: TVNIR_RS12610 and TVNIR_RS16085

202. isohexadecanoyl-lipoteichoic acid synthesis (n=24), linked, N-acetylglucosamine substituted, EC 2.7.8.-
   24 UDP-N-acetylglucosamine + Isohexadecanoyllipoteichoic acid (n=24), linked, unsubstituted <-> 24 UDP + Isohexadecanoyllipoteichoic acid (n=24), linked, N-acetyl-D-glucosamine  (cytosol)
   Genes: TVNIR_RS08935 and TVNIR_RS06465

203. 8-methyl-trans-non-2-enoyl-ACP:NAD+ oxidoreductase (A-specific), EC 1.3.1.0
   NADH + H+ + 8-methyl-trans-non-2-enoyl-ACP -> NAD + 8-methyl-nonanoyl-ACP  (cytosol)
   Genes: TVNIR_RS12910

204. 8-methyl-nonanoyl-ACP:malonyl-[acyl-carrier-protein] C-acyltransferase (decarboxylating), EC 2.3.1.0
   Malonyl-acyl-carrierprotein- + 8-methyl-nonanoyl-ACP -> CO2 + ACP + 10-methyl-3-oxo-undecanoyl-ACP  (cytosol)
   Genes: TVNIR_RS07445 and TVNIR_RS06430

205. 10-methyl-3-oxo-undecanoyl-ACP:NADP+ oxidoreductase, EC 1.1.1.0
   NADPH + H+ + 10-methyl-3-oxo-undecanoyl-ACP <-> NADP + 10-methyl-3-hydroxy-undecanoyl-ACP  (cytosol)
   Genes: TVNIR_RS10850 and TVNIR_RS07435

206. 1,4-alpha-glucan-branching enzyme
   Phosphate + Glycogen <-> Glucose-1-phosphate + glycogen(n-1)  (cytosol)
   Genes: TVNIR_RS01095 and TVNIR_RS04215 and TVNIR_RS11900 and TVNIR_RS09210

207. rxn04133
   H2O + 5-Hydroxyisourate -> CO2 + H+ + Allantoin  (cytosol)

208. Nitrogen:(NAD) oxidoreductase (N2O-forming), EC 1.7.99.6
   NADH + H+ + Nitrous oxide -> H2O + NAD + N2  (cytosol)
   Genes: TVNIR_RS07715

209. myristoyl-lipoteichoic acid synthesis (n=24), linked, N-acetylglucosamine substituted, EC 2.7.8.-
   24 UDP-N-acetylglucosamine + Myristoyllipoteichoic acid (n=24), linked, unsubstituted <-> 24 UDP + Myristoyllipoteichoic acid (n=24), linked, N-acetyl-D-glucosamine  (cytosol)
   Genes: TVNIR_RS08935 and TVNIR_RS06465

210. protein-dithiol:NADP+ oxidoreductase, EC 1.8.1.8
   NADP + Protein dithiol <-> NADPH + H+ + Protein disulfide  (cytosol)
   Genes: TVNIR_RS02195

211. trans-Octodec-2-enoyl-ACP:NAD+ oxidoreductase (A-specific), EC 1.3.1.0
   NADH + H+ + trans-Octodec-2-enoyl-ACP -> NAD + Octodecanoyl-ACP  (cytosol)
   Genes: TVNIR_RS12910

212. isotetradecanoyl-lipoteichoic acid synthesis (n=24), linked, N-acetylglucosamine substituted, EC 2.7.8.-
   24 UDP-N-acetylglucosamine + Isotetradecanoyllipoteichoic acid (n=24), linked, unsubstituted <-> 24 UDP + Isotetradecanoyllipoteichoic acid (n=24), linked, N-acetyl-D-glucosamine  (cytosol)
   Genes: TVNIR_RS08935 and TVNIR_RS06465

213. 4-hydroxy-benzyl-alcohol dehydrogenase
   NAD + 4-Hydroxy-benzylalcohol -> NADH + H+ + p-Hydroxybenzaldehyde  (cytosol)

214. S-Adenosyl-L-methionine hydrolase, EC 3.3.1.2
   H+ + 5-Methylthioadenosine + L-Homoserine -> H2O + S-Adenosyl-L-methionine  (cytosol)

215. (S)-2-methylbutanoyl-CoA:oxygen 2,3-oxidoreductase, EC 1.3.99.2
   2 H2O + 2 Tiglyl-CoA -> O2 + 2 2-Methylbutyryl-CoA  (cytosol)

216. peptide-methionine:thioredoxin-disulfide S-oxidoreductase, EC 1.8.4.12
   H2O + trdox + Peptide-L-methionine <-> trdrd + Peptide-L-methionine (R)-S-oxide  (cytosol)
   Genes: TVNIR_RS16785 and TVNIR_RS01310

217. hydrogen peroxide reductase (thioredoxin), EC 1.11.1.-
   H2O2 + trdrd -> 2 H2O + trdox  (cytosol)
   Genes: TVNIR_RS07530 and TVNIR_RS17100 and TVNIR_RS16335 and TVNIR_RS02190 and TVNIR_RS17700 and TVNIR_RS12540